miBC2022_Adlercreutzia_aquisgranensis_DSM108611-draft (thh32/MiMiC2): mycobacterial sulfolipid biosynthesis
Organism: an organism or community that the file does not name
6 reactions and 1 gene.

reaction | equation | compartment | EC | gene rule | PMID
rxn06556_c0: Dodecanoyl-[acyl-carrier-protein] hydrolase | H2O + Dodecanoyl-ACP -> H+ + ACP + ddca | cytosol | 3.1.2.21 | NODE_6_length_162933_cov_400.537518_15612_18230 | -
rxn08433_c0: fatty-acyl-ACP hydrolase | H2O + Decanoyl-ACP -> H+ + ACP + Decanoate | cytosol | 3.1.2.14 | - | -
rxn08434_c0: fatty-acyl-ACP hydrolase | H2O + Myristoyl-ACP -> H+ + ACP + Myristic acid | cytosol | 3.1.2.14 | - | -
rxn08438_c0: fatty-acyl-ACP hydrolase | H2O + Octanoyl-ACP -> H+ + ACP + octanoate | cytosol | 3.1.2.14 | - | -
rxn09456_c0: fatty-acyl-ACP hydrolase | H2O + Octadecanoyl-ACP -> H+ + ACP + ocdca | cytosol | 3.1.2.14 | - | -
rxn34724_c0: RXN-9548 | H2O + Stearoyl-[acyl-carrier protein] -> H+ + ACP + ocdca | cytosol | 3.1.2.14 | - | -